Veillonella sp. 3_1_44 (cgj-tang/MAMBO_MCMC_run), a genome-scale metabolic model of Veillonella sp.: subsystems with one or two reactions
The model file names no subsystems; reactions are grouped by the subsystem or pathway that their identifiers have in BiGG, VMH, KEGG or MetaCyc, so a group may be only a fragment of its pathway.

Energy Production and Conversion
- H+ + pyruvate + Thiamine diphosphate -> CO2 + Hydroxy ethyl Thiamin diphosphate in the cytosol. pyruvatethiamin diphosphate acetaldehydetransferase (EC 2.2.1.6), encoded by (457416.3.peg.1208 [g19] and 457416.3.peg.1209 [g20]) or (457416.3.peg.703 [g21] and 457416.3.peg.704 [g22]).

Amino Acid Metabolism
- (S)-2-Acetolactate + Thiamine diphosphate <-> Hydroxy ethyl Thiamin diphosphate + pyruvate in the cytosol. 2-Acetolactate pyruvate-lyase (carboxylating) (EC 2.2.1.6), encoded by (457416.3.peg.1208 [g19] and 457416.3.peg.1209 [g20]) or (457416.3.peg.703 [g21] and 457416.3.peg.704 [g22]).
- N(2)-acetyl-L-ornithine + L-glutamate(1-) <-> N-acetyl-L-glutamate(2-) + Ornithine in the cytosol. ornithine transacetylase (EC 2.3.1.35), encoded by 457416.3.peg.665 [g387].

UREA CYCLE
- N(2)-acetyl-L-ornithine + H2O <-> acetate + Ornithine in the cytosol. Acetylornithine deacetylase, reversible (EC 3.5.1.14, 3.5.1.16), encoded by 0000000.0.peg.665 [g27].

Aminosugars metabolism
- N,N-diacetylchitobiose + H2O <-> 2 N-acetyl-D-glucosamine in the cytosol. Hexosaminidase (EC 3.2.1.52), encoded by 0000000.0.peg.839 [g52] or 0000000.0.peg.889 [g53].
- UDP-N-acetyl-alpha-D-glucosamine(2-) <-> UDP-N-acetyl-D-galactosamine(2-) in the cytosol. UDP-N-acetylglucosamine 4-epimerase (EC 5.1.3.7), encoded by (0000000.0.peg.57 [g502] and 0000000.0.peg.60 [g503]) or 0000000.0.peg.777 [g504].

Thiamine metabolism
- 5-amino-1-(5-phospho-D-ribosyl)imidazole + H2O -> 4-Amino-5-hydroxymethyl-2-methylpyrimidine + glycolaldehyde + 0.5 O2 + phosphate in the cytosol. 4-amino-5-hydroxymethyl-2-methylpyrimidine synthetase, encoded by 0000000.0.peg.1717 [g54].

Stickland Reaction
- 2-Oxoglutarate + D-alanine <-> D-Glutamate + pyruvate in the cytosol. D-alanine transaminase (EC 2.6.1.21), encoded by 0000000.0.peg.1686 [g72].

Other Amino Acid Metabolism
- Acetamide + H2O -> acetate + Ammonium in the cytosol. amidase (EC 3.5.1.4), encoded by 0000000.0.peg.1655 [g77].

Vitamin B6 metabolism
- 2-Amino-3-oxo-4-phosphonooxybutyrate + H+ -> 3-Amino-2-oxopropyl phosphate + CO2 in the cytosol. 4-hydroxythreonine-4-phosphate dehydrogenase (EC 1.1.1.262), no gene assigned.

Phenylalanine, tyrosine and tryptophan biosynthesis
- chorismate + Ammonium -> anthranilate + H2O + H+ + pyruvate in the cytosol. anthranilate synthase 2 (EC 4.1.3.27), encoded by 457416.3.peg.1381 [g82] and 457416.3.peg.1382 [g83].
- N-(5-Phospho-D-ribosyl)anthranilate <-> 1-(2-Carboxyphenylamino)-1-deoxy-D-ribulose 5-phosphate in the cytosol. phosphoribosylanthranilate isomerase (EC 5.3.1.24), no gene assigned.

Respiration
- ADP [cytosol] + 4 H+ [extracellular] + phosphate [cytosol] -> ATP [cytosol] + H2O [cytosol] + 3 H+ [cytosol]. ATP synthase (four protons for one ATP) (EC 3.6.3.14), encoded by 0000000.0.peg.1110 [g99] and 0000000.0.peg.1111 [g100] and 0000000.0.peg.1112 [g101] and 0000000.0.peg.1113 [g102] and 0000000.0.peg.1114 [g103] and 0000000.0.peg.1115 [g104] and 0000000.0.peg.1116 [g105] and 0000000.0.peg.1117 [g106].
- Reduced ferredoxin -> Oxidized ferredoxin + Hydrogen in the cytosol. hydrogen:ferredoxin oxidoreductase (EC 1.12.7.2), no gene assigned.

Biotin metabolism
- Biotinyl-5'-AMP + Diphosphate -> ATP + Biotin + H+ in the cytosol. biotin-[acetyl-CoA-carboxylase] ligase, irreversible (EC 6.2.1.11, 6.3.4.9, 6.3.4.10, 6.3.4.11, 6.3.4.15), encoded by 0000000.0.peg.1834 [g107].
- Holocarboxylase (biotin covalent bound to Lys residue of apoC) + ATP + Bicarbonate -> ADP + Carboxybiotin-carboxyl-carrier protein + H+ + phosphate in the cytosol. biotin-carboxyl-carrier-protein:carbon-dioxide ligase (ADP-forming), encoded by 0000000.0.peg.1834 [g107].

Aminobenzoate degradation
- Benzamide + H2O -> benzoate + Ammonium in the cytosol. Acylamide aminohydrolase (EC 3.5.1.4), encoded by 0000000.0.peg.1655 [g77].

Redox Metabolism
- 2 H+ [cytosol] + Menaquinol 8 [cytosol] + 0.5 O2 [cytosol] -> H2O [cytosol] + 2 H+ [extracellular] + Menaquinone 8 [cytosol]. cytochrome oxidase bd (menaquinol-8: 2 protons) (EC 1.10.3.12), encoded by (0000000.0.peg.1861 [g148] and 0000000.0.peg.1862 [g149]) or 0000000.0.peg.951 [g150].

Pyrimidine metabolism
- dCMP + H2O + H+ <-> dUMP + Ammonium in the cytosol. dCMP deaminase (EC 3.5.4.12), encoded by 0000000.0.peg.350 [g162].

Folate biosynthesis
- Dihydroneopterin -> 2-Amino-4-hydroxy-6-hydroxymethyl-7,8-dihydropteridine + glycolaldehyde in the cytosol. dihydroneopterin aldolase (EC 4.1.2.25), encoded by 0000000.0.peg.1845 [g171].
- 2-Amino-4-hydroxy-6-hydroxymethyl-7,8-dihydropteridine + 4-Aminobenzoate -> Dihydropteroate + H2O in the cytosol. dihydropteroate synthase (EC 2.5.1.15), encoded by 0000000.0.peg.1846 [g179].

Riboflavin metabolism
- GTP + 3 H2O -> 2,5-Diamino-6-hydroxy-4-(5-phosphoribosylamino)-pyrimidine + Formate + 2 H+ + Diphosphate in the cytosol. GTP cyclohydrolase II (EC 3.5.4.25), encoded by 0000000.0.peg.340 [g160].
- 2,5-Diamino-6-hydroxy-4-(5-phosphoribosylamino)-pyrimidine + H2O + H+ -> 5-Amino-6-(5-phosphoribosylamino)uracil + Ammonium in the cytosol. diaminohydroxyphosphoribosylaminopyrimidine deaminase (EC 3.5.4.26), encoded by 0000000.0.peg.342 [g86].

Tetrahydrobiopterin
- 6,7-dihydrobiopterin + H+ + NADH -> NAD+ + 5,6,7,8-tetrahydrobiopterin in the cytosol. 6,7-dihydropteridine reductase (EC 1.6.99.7), encoded by 0000000.0.peg.1547 [g178].

Fatty Acid Degradation
- ATP + CoA + tetradecanoate (n-C14:0) <-> AMP + Diphosphate + Tetradecanoyl-CoA (n-C14:0CoA) in the cytosol. fatty-acid--CoA ligase (tetradecanoate) (EC 6.2.1.3), encoded by 0000000.0.peg.53 [g203].

Fructose and mannose metabolism
- D-Fructose 1-phosphate <-> Dihydroxyacetone phosphate + D-Glyceraldehyde in the cytosol. D-Fructose 1-phosphate D-glyceraldehyde-3-phosphate-lyase (EC 4.1.2.13), encoded by 0000000.0.peg.536 [g205].

Methane metabolism
- Formate + NAD+ -> CO2 + NADH in the cytosol. formate dehydrogenase (EC 1.2.1.2), encoded by 0000000.0.peg.1057 [g208].

Galactose metabolism
- (2R,3R,4S,5R,6R)-3,4,5-trihydroxy-6-(hydroxymethyl)oxan-2-yl phosphate + H+ + UTP <-> Diphosphate + UDP-D-galactose(2-) in the cytosol. galactose-1-phosphate uridylyltransferase (EC 2.7.7.12), encoded by 0000000.0.peg.990 [g230].
- D-Glucose 1-phosphate + H+ + UTP <-> Diphosphate + UDPglucose in the cytosol. UTP-glucose-1-phosphate uridylyltransferase (EC 2.7.7.9), encoded by 0000000.0.peg.48 [g231].

Purine synthesis
- ATP + Glycine + 5-Phospho-beta-D-ribosylamine -> ADP + N1-(5-Phospho-D-ribosyl)glycinamide + H+ + phosphate in the cytosol. phosphoribosylglycinamide synthetase (EC 6.3.4.13), encoded by 457416.3.peg.1591 [g426].
- 10-Formyltetrahydrofolate + N1-(5-Phospho-D-ribosyl)glycinamide -> N2-Formyl-N1-(5-phospho-D-ribosyl)glycinamide + H+ + 5,6,7,8-Tetrahydrofolate in the cytosol. phosphoribosylglycinamide formyltransferase, irreversible (EC 2.1.2.2), encoded by 457416.3.peg.1589 [g233].

Glycine and Serine Metabolism
- L-serine + 5,6,7,8-Tetrahydrofolate <-> Glycine + H2O + 5,10-Methylenetetrahydrofolate in the cytosol. glycine hydroxymethyltransferase, reversible (EC 2.1.2.1), encoded by 457416.3.peg.481 [g236].
- NAD+ + L-threonine -> L-2-amino-3-oxobutanoic acid + H+ + NADH in the cytosol. L-threonine dehydrogenase (EC 1.1.1.103), no gene assigned.

Methylglyoxal Metabolism
- H2O + (R)-S-lactoylglutathionate(1-) -> Reduced glutathione + H+ + (R)-lactate in the cytosol. hydroxyacylglutathione hydrolase (EC 3.1.2.6), encoded by 0000000.0.peg.213 [g257] or 0000000.0.peg.605 [g258].
- Reduced glutathione + methylglyoxal -> (R)-S-lactoylglutathionate(1-) in the cytosol. lactoylglutathione lyase (EC 4.4.1.5), encoded by 0000000.0.peg.1264 [g322].

Alternate Carbon and Nitrogen source, Dipeptide Metabolism
- Glycylphenylalanine + H2O <-> Glycine + L-phenylalanine in the cytosol. hydrolysis of glycylphenylalanine (EC 3.4.11.2, 3.4.13), encoded by 0000000.0.peg.1176 [g61] or 0000000.0.peg.1498 [g62] or 0000000.0.peg.303 [g63].

Glutathione metabolism
- 2 Reduced glutathione + Hydrogen peroxide -> Oxidized glutathione + 2 H2O in the cytosol. glutathione peroxidase (EC 1.11.1.9), encoded by 0000000.0.peg.941 [g264].

Amino acids and related molecules
- 2-Oxoglutarate + L-Histidinol phosphate <-> L-glutamate(1-) + 3-(Imidazol-4-yl)-2-oxopropyl phosphate in the cytosol. Histidinol-phosphate aminotransferase (EC 2.6.1.9), encoded by 457416.3.peg.1351 [g287].

Energy Metabolism
- Hydrogen [cytosol] + 2 H+ [cytosol] + Menaquinone 8 [cytosol] -> 2 H+ [extracellular] + Menaquinol 8 [cytosol]. Hydrogenase (menaquinone8: 2 protons) (EC 1.12.99.6), encoded by 0000000.0.peg.581 [g290] and 0000000.0.peg.582 [g291].

Channel-type facilitator
- H+ [extracellular] + potassium [cytosol] <-> H+ [cytosol] + potassium [extracellular]. potassium proton antiporter, encoded by (0000000.0.peg.211 [g315] and 0000000.0.peg.212 [g316]) or (0000000.0.peg.724 [g317] and 0000000.0.peg.725 [g318]).

Phenylalanine metabolism
- L-Arogenate + Oxaloacetate <-> L-aspartate(1-) + Prephenate in the cytosol. L-arogenate:2-oxoglutarate aminotransferase (EC 2.6.1.57), encoded by 457416.3.peg.1351 [g287] or 457416.3.peg.493 [g97].

Tyrosine metabolism
- L-Arogenate + NAD+ <-> CO2 + NADH + L-tyrosine in the cytosol. Arogenate dehydrogenase (NAD+) (EC 1.3.1.43), encoded by 457416.3.peg.1190 [g326].

Valine, leucine and isoleucine degradation
- 2-methylacetoacetyl-CoA(4-) + CoA -> Acetyl-CoA + Propanoyl-CoA in the cytosol. 2-Methylacetyl-CoA thiolase (EC 2.3.1.16), encoded by 0000000.0.peg.52 [g13].

Anaplerotic Reactions
- (S)-malate(2-) + NADP+ -> CO2 + NADPH + pyruvate in the cytosol. malic enzyme (NADP) (EC 1.1.1.40), encoded by 0000000.0.peg.1704 [g329].
- H2O + Diphosphate -> H+ + 2 phosphate in the cytosol. inorganic diphosphatase (EC 3.6.1.1), encoded by 0000000.0.peg.386 [g418].

Propanoate metabolism
- Succinyl-CoA <-> (R)-methylmalonyl-CoA(5-) in the cytosol. Methylmalonyl-CoA mutase (EC 5.4.99.2), encoded by 0000000.0.peg.642 [g346] or (0000000.0.peg.900 [g347] and 0000000.0.peg.901 [g348]).

Nucleotides and nucleic acids
- dTTP + NAD+ -> dTDP + H+ + NADP+ in the cytosol. NAD kinase (dTTP) (EC 2.7.1.23), encoded by 0000000.0.peg.314 [g358].

NAD Metabolism
- ATP + Deamino-NAD+ + L-glutamine + H2O -> AMP + L-glutamate(1-) + H+ + NAD+ + Diphosphate in the cytosol. NAD synthase (glutamine-hydrolysing) (EC 6.3.5.1), no gene assigned.

Nicotinate and nicotinamide metabolism
- H+ + Nicotinate + 5-Phospho-alpha-D-ribose 1-diphosphate -> Nicotinate D-ribonucleotide + Diphosphate in the cytosol. NAPRTase (EC 6.3.4.21), encoded by 0000000.0.peg.1499 [g360].

Purine metabolism
- ATP + IDP(3-) <-> ADP + ITP(3-) in the cytosol. nucleoside-diphosphate kinase (ATP:IDP) (EC 2.7.4.6), encoded by 0000000.0.peg.292 [g363].

Pyrimidine synthesis
- Orotate + 5-Phospho-alpha-D-ribose 1-diphosphate -> Orotidine 5'-phosphate + Diphosphate in the cytosol. Orotidine-5'-phosphate pyrophosphate phosphoribosyltransferase (EC 2.4.2.10), encoded by 457416.3.peg.1669 [g388].

Peptidoglycan Metabolism
- UDP-N-acetylmuramoyl-L-alanyl-gamma-D-glutamyl-L-lysyl-D-alanyl-D-alanine + Undecaprenyl phosphate -> Undecaprenyl-diphospho-N-acetylmuramoyl-L-alanyl-gamma-D-glutamyl-L-lysyl-D-alanyl-D-alanine + UMP in the cytosol. phospho-N-acetylmuramoyl-pentapeptide-transferase (gamma-glutamate) (EC 2.7.8.13), encoded by 0000000.0.peg.503 [g391].
- Undecaprenyl-diphospho-N-acetylmuramoyl-L-alanyl-gamma-D-glutamyl-L-lysyl-D-alanyl-D-alanine + UDP-N-acetyl-alpha-D-glucosamine(2-) -> H+ + Undecaprenyl-diphospho-N-acetylmuramoyl-(N-acetylglucosamine)-L-alanyl-gamma-D-glutamyl-L-lysyl-D-alanyl-D-alanine + UDP in the cytosol. UDP-N-acetylglucosamine-N-acetylmuramyl-(pentapeptide)pyrophosphoryl-undecaprenol N-acetylglucosamine transferase (EC 2.4.1.227), encoded by 0000000.0.peg.501 [g507].

TCA cycle
- ATP + Bicarbonate + pyruvate -> ADP + H+ + Oxaloacetate + phosphate in the cytosol. pyruvate carboxylase (EC 6.4.1.1), encoded by 0000000.0.peg.145 [g392] or 0000000.0.peg.1662 [g393].

Cofactor biosynthesis: Vitamin B12
- H+ + Precorrin 8 -> Hydrogenobyrinate in the cytosol. precorrin-8X methylmutase (EC 5.4.1.2), encoded by 0000000.0.peg.525 [g140].

Gluconeogenesis
- H+ + lipoamide + pyruvate -> S-Acetyldihydrolipoamide + CO2 in the cytosol. pyruvate dehydrogenase (lipoamide) (EC 1.2.4.1), no gene assigned.
- S-Acetyldihydrolipoamide + CoA <-> Acetyl-CoA + dihydrolipoamide in the cytosol. pyruvate dehydrogenase (dihydrolipoamide) reversible (EC 2.3.1.12), no gene assigned.

CoA Biosynthesis
- D-4'-Phosphopantothenate + ATP + L-cysteine -> N-((R)-4-Phosphopantothenoyl)-L-cysteine + AMP + H+ + Diphosphate in the cytosol. phosphopantothenate-cysteine ligase (EC 3.1.3.4), encoded by 0000000.0.peg.234 [g420].

Selenoamino acid metabolism
- ATP + H2O + Selenide -> AMP + phosphate + Selenophosphate in the cytosol. Selenophosphate synthase (EC 2.7.9.3), encoded by 0000000.0.peg.1542 [g453].

ROS Detoxification
- 2 H+ + 2 superoxide -> Hydrogen peroxide + O2 in the cytosol. superoxide dismutase (EC 1.15.1.1), encoded by 0000000.0.peg.933 [g466].
- 2 Hydrogen peroxide -> 2 H2O + O2 in the cytosol. hydrogen-peroxide:hydrogen-peroxide oxidoreductase EC:1.11.1.6, encoded by 0000000.0.peg.915 [g628].

Cofactor and Prosthetic Group Metabolism
- Hydrogen peroxide + Reduced thioredoxin -> 2 H2O + Oxidized thioredoxin in the cytosol. hydrogen peroxide reductase (thioredoxin) (EC 1.11.1.7), encoded by 0000000.0.peg.509 [g480] or 0000000.0.peg.583 [g481].

Sulfur metabolism
- H+ + NADPH + Oxidized thioredoxin <-> NADP+ + Reduced thioredoxin in the cytosol. Thioredoxin reductase (EC 1.8.1.9), no gene assigned.

Tryptophan metabolism
- C-(3-Indolyl)-glycerol 3-phosphate <-> Glyceraldehyde 3-phosphate + Indole in the cytosol. (1S,2R)-1-C-(indol-3-yl)glycerol 3-phosphate (EC 4.2.1.20), encoded by 457416.3.peg.1385 [g496] and 457416.3.peg.1386 [g497].
- Indole + L-serine <-> H2O + L-tryptophan in the cytosol. Tryptophan synthase (indole), reversible (EC 4.2.1.20), encoded by 457416.3.peg.1385 [g496] and 457416.3.peg.1386 [g497].

Ubiquinone Biosynthesis
- 2-Octaprenyl-6-methoxy-1,4-benzoquinone + S-Adenosyl-L-methionine -> 2-Octaprenyl-3-methyl-6-methoxy-1,4-benzoquinone + S-Adenosyl-L-homocysteine + H+ in the cytosol. URFGTT (EC 2.1.1.-), encoded by 0000000.0.peg.1739 [g78] or 0000000.0.peg.333 [g79].